One subsystem of D2R04 (sirno/niche_expansion_data), a genome-scale metabolic model of an organism or community that the file does not name: 4 reactions and 2 genes.
The model file names no subsystems; reactions are grouped by the subsystem or pathway that their identifiers have in BiGG, VMH, KEGG or MetaCyc, so a group may be only a fragment of its pathway.

1. Dihydroxy acid dehydratase  2 3 dihydroxy 3 methylpentanoate
   (R)-2,3-Dihydroxy-3-methylpentanoate => H2O + R 2 Oxo 3 methylpentanoate  (cytosol)
   Genes: SEED_fig_6666666_289149_peg_3275

2. Isoleucine dehydrogenase, EC 1.4.1.20, 1.4.1.9
   H2O + L-Isoleucine + NAD+ <=> H+ + NADH + Ammonium + R 2 Oxo 3 methylpentanoate  (cytosol)

3. Histidinol phosphate transaminase, EC 2.6.1.9
   L-Glutamate + 3-(Imidazol-4-yl)-2-oxopropyl phosphate => 2-Oxoglutarate + H+ + L-Histidinol phosphate  (cytosol)
   Genes: SEED_fig_6666666_289149_peg_2875

4. Sulfinoalanine decarboxylase, EC 4.1.1.15, 4.1.1.29
   L-Cysteate => CO2 + Taurine  (cytosol)

Genes: SEED_fig_6666666_289149_peg_3275, SEED_fig_6666666_289149_peg_2875

Subsystem: Amino acids and related molecules